A KEGG organism pathway
Organism: Geobacillus sp. WCH70 (Prokaryotes > Bacteria > Bacilli > Geobacillus)
The steps and any description are KEGG's general ones. This genome's genes are matched to them by orthology.

[Reactions]
L-Tyrosine <=> 3-(4-Hydroxyphenyl)pyruvate. L-Tyrosine + 2-Oxoglutarate <=> 3-(4-Hydroxyphenyl)pyruvate + L-Glutamate (R00734, EC 2.6.1.1, 2.6.1.9). Catalysed by aspartate aminotransferase: GWCH70_2112; histidinol-phosphate aminotransferase: GWCH70_2137.
Prephenate => 3-(4-Hydroxyphenyl)pyruvate. Prephenate + NAD+ <=> 3-(4-Hydroxyphenyl)pyruvate + CO2 + NADH + H+ (R01728, EC 1.3.1.12). Catalysed by prephenate dehydrogenase: GWCH70_2136.

This pathway is Novobiocin biosynthesis - Geobacillus sp. WCH70.
KEGG pathway gwc00401
Class: Metabolism > Biosynthesis of other secondary metabolites
